Folate metabolism in Clostridium sp MSTE9
Subsystem of AGORA2 Clostridium sp MSTE9, a genome-scale metabolic model of Clostridium sp MSTE9, version 2.01. It holds 21 reactions and 21 genes.

- chorismate + L-glutamine -> 4-amino-4-deoxychorismate + L-glutamate in the cytosol. 4-amino-4-deoxychorismate synthase (EC 2.6.1.85), encoded by HMPREF1141_RS15635. MetaNetX MNXR30623.
- ATP + Dihydropteroate + L-glutamate -> ADP + 7,8-Dihydrofolate + H+ + phosphate in the cytosol. dihydrofolate synthase (EC 6.3.2.12), encoded by HMPREF1141_RS07875 and HMPREF1141_RS07875. MetaNetX MNXR32670.
- 10-Formyltetrahydrofolate + ATP + 4 L-glutamate -> 10-formyltetrahydrofolate-[Glu](5) + ADP + 3 H2O + H+ + phosphate in the cytosol. Folylpolyglutamate Synthetase (10Fthf) (EC 6.3.2.17), encoded by HMPREF1141_RS07875 and HMPREF1141_RS07875. MetaNetX MNXR81305.
- ATP + L-glutamate + 5,6,7,8-Tetrahydrofolate -> ADP + H+ + phosphate + Tetrahydrofolyl-[Glu](2) in the cytosol. TetrahydrofolateL-glutamate gamma-ligase (ADP-forming) (EC 6.3.2.17), encoded by HMPREF1141_RS07875 and HMPREF1141_RS07875. MetaNetX MNXR82872.
- 5-Formiminotetrahydrofolate + L-glutamate <-> N-Formimidoyl-L-glutamate + H+ + 5,6,7,8-Tetrahydrofolate in the cytosol. Glutamate formiminotransferase (EC 2.1.2.5) @ Glutamate formyltransferase, encoded by HMPREF1141_RS13740 or HMPREF1141_RS09325. MetaNetX MNXR32839.
- 2 NAD+ + 5,6,7,8-Tetrahydrofolate <-> Folate + H+ + 2 NADH in the cytosol. tetrahydrofolate NAD oxidoreductase (EC 1.5.1.3), no gene assigned. MetaNetX MNXR14706.
- ATP + Formate + 5,6,7,8-Tetrahydrofolate -> 10-Formyltetrahydrofolate + ADP + phosphate in the cytosol. Formate-Tetrahydrofolate Ligase (EC 6.3.2.17), encoded by HMPREF1141_RS09310 or HMPREF1141_RS03905. MetaNetX MNXR2319.
- H2O + 5,10-Methenyltetrahydrofolate <-> 10-Formyltetrahydrofolate + H+ in the cytosol. Methenyltetrahydrofolate Cyclohydrolase (EC 3.5.4.9), encoded by (HMPREF1141_RS09310 or HMPREF1141_RS03905) or ((HMPREF1141_RS03915 or HMPREF1141_RS10700 or HMPREF1141_RS13840) and (HMPREF1141_RS03915 or HMPREF1141_RS10700 or HMPREF1141_RS13840)). Rhea 23703; KEGG R01655; MetaNetX MNXR101748.
- meso-2,6-Diaminoheptanedioate + H2O + NADP+ <-> H+ + L-2-Amino-6-oxopimelate + NADPH + Ammonium in the cytosol. Meso-diaminopimelate D-dehydrogenase (EC 1.4.1.16), encoded by HMPREF1141_RS00490. MetaNetX MNXR93769.
- Dihydroneopterin -> 2-Amino-4-hydroxy-6-hydroxymethyl-7,8-dihydropteridine + glycolaldehyde in the cytosol. dihydroneopterin aldolase (EC 4.1.2.25), encoded by HMPREF1141_RS01195. MetaNetX MNXR1567.
- 2-Amino-4-hydroxy-6-hydroxymethyl-7,8-dihydropteridine + 4-Aminobenzoate -> Dihydropteroate + H2O in the cytosol. dihydropteroate synthase (EC 2.5.1.15), encoded by HMPREF1141_RS01190. MetaNetX MNXR1587.
- 2-Amino-4-hydroxy-6-hydroxymethyl-7,8-dihydropteridine + ATP -> 2-Amino-4-hydroxy-6-hydroxymethyl-7,8-dihydropteridine diphosphate + AMP + H+ in the cytosol. 2-amino-4-hydroxy-6-hydroxymethyldihydropteridine diphosphokinase (EC 2.7.6.3), encoded by HMPREF1141_RS01200. MetaNetX MNXR55638.
- 2-Amino-4-hydroxy-6-hydroxymethyl-7,8-dihydropteridine diphosphate + 4-Aminobenzoate -> Dihydropteroate + Diphosphate in the cytosol. dihydropteroate synthase (EC 2.5.1.15), encoded by HMPREF1141_RS01190. MetaNetX MNXR69004.
- 5-Formiminotetrahydrofolate + 2 H+ <-> 5,10-Methenyltetrahydrofolate + Ammonium in the cytosol. Formiminotetrahydrofolate Cyclodeaminase (Ec 4.3.1.4) (EC 3.2.1.18), encoded by HMPREF1141_RS09330 or HMPREF1141_RS03910 or HMPREF1141_RS13735. MetaNetX MNXR82885.
- 5,10-Methylenetetrahydrofolate + NADP+ <-> 5,10-Methenyltetrahydrofolate + NADPH in the cytosol. Methylenetetrahydrofolate Dehydrogenase (NADP) (EC 1.5.1.5), encoded by (HMPREF1141_RS13840 or HMPREF1141_RS10700 or HMPREF1141_RS03915) and (HMPREF1141_RS03915 or HMPREF1141_RS10700 or HMPREF1141_RS13840). Rhea 22815; KEGG R01220; MetaNetX MNXR101749.
- 5-formyltetrahydrofolate(2-) + ATP -> ADP + 5,10-Methenyltetrahydrofolate + phosphate in the cytosol. 5-Formethyltetrahydrofolate Cyclo-Ligase (EC 6.3.3.2), encoded by HMPREF1141_RS03855 or HMPREF1141_RS01725. Rhea 10491; KEGG R02301; MetaNetX MNXR99668.
- 5-Methyltetrahydrofolate + NADP+ <-> 2 H+ + 5,10-Methylenetetrahydrofolate + NADPH in the cytosol. methylenetetrahydrofolate reductase NADPH2 (EC 1.5.1.20), encoded by HMPREF1141_RS12890 or HMPREF1141_RS14875. MetaNetX MNXR3645.
- GTP + H2O -> Formamidopyrimidine nucleoside triphosphate in the cytosol. GTP 7, 8-8, 9-Dihydrolase (EC 3.5.4.16), encoded by HMPREF1141_RS01185. MetaNetX MNXR2834.
- Formamidopyrimidine nucleoside triphosphate + H2O -> 2,5-Diaminopyrimidine nucleoside triphosphate + Formate + H+ in the cytosol. Formamidopyrimidine Nucleoside Triphosphate 7, 8-8, 9-Dihydrolase (EC 3.5.4.16), encoded by HMPREF1141_RS01185. MetaNetX MNXR85297.
- 2,5-Diaminopyrimidine nucleoside triphosphate -> 2,5-Diamino-6-(5-triphosphoryl-3,4-trihydroxy-2-oxopentyl)- amino-4-oxopyrimidine in the cytosol. GTP 7, 8-8, 9-Dihydrolase (EC 3.5.4.16), encoded by HMPREF1141_RS01185. MetaNetX MNXR74388.
- 7,8-dihydroneopterin 3-triphosphate(4-) + H2O -> 2,5-Diamino-6-(5-triphosphoryl-3,4-trihydroxy-2-oxopentyl)- amino-4-oxopyrimidine in the cytosol. 2-Amino-4-Hydroxy-6- (Erythro-1, 2, 3-Trihydroxypropyl) Dihydropteridine Triphosphate 7, 8-8, 9-Dihydrolase (EC 3.5.4.16), encoded by HMPREF1141_RS01185. MetaNetX MNXR74304.